Membrane Lipid Metabolism in Escherichia coli str. K-12 substr. MG1655
Subsystem of iAF1260 (opencobra/m_model_collection), a genome-scale metabolic model of Escherichia coli str. K-12 substr. MG1655. It holds 32 reactions and 15 genes.
The model file names no subsystems; reactions are grouped by the subsystem or pathway that their identifiers have in BiGG, VMH, KEGG or MetaCyc, so a group may be only a fragment of its pathway.

reaction | equation | compartment | EC | gene rule | PMID
ACOAD1f: acyl-CoA dehydrogenase (butanoyl-CoA) | FAD + Butanoyl-CoA <=> Crotonoyl-CoA + FADH2 | cytosol | 1.3.3.6, 1.3.8.1, 1.3.8.7 | fadE | -
ECOAH1: 3-hydroxyacyl-CoA dehydratase (3-hydroxybutanoyl-CoA) | (S)-3-Hydroxybutanoyl-CoA <=> H2O + Crotonoyl-CoA | cytosol | 4.2.1.150, 4.2.1.17, 4.2.1.55 | fadJ or fadB | -
ACOAD2f: acyl-CoA dehydrogenase (hexanoyl-CoA) | Hexanoyl-CoA (n-C6:0CoA) + FAD <=> FADH2 + trans-Hex-2-enoyl-CoA | cytosol | 1.3.99.3 | fadE | -
ECOAH2: 3-hydroxyacyl-CoA dehydratase (3-hydroxyhexanoyl-CoA) | (S)-3-Hydroxyhexanoyl-CoA <=> H2O + trans-Hex-2-enoyl-CoA | cytosol | 4.2.1.17, 4.2.1.74 | fadJ or fadB | -
ACOAD3f: acyl-CoA dehydrogenase (octanoyl-CoA) | Octanoyl-CoA (n-C8:0CoA) + FAD <=> trans-Oct-2-enoyl-CoA + FADH2 | cytosol | 1.3.3.6, 1.3.8.7, 1.3.8.8 | fadE | -
ECOAH3: 3-hydroxyacyl-CoA dehydratase (3-hydroxyoctanoyl-CoA) | (S)-3-Hydroxyoctanoyl-CoA <=> H2O + trans-Oct-2-enoyl-CoA | cytosol | 4.2.1.17, 4.2.1.74 | fadJ or fadB | -
ACOAD4f: acyl-CoA dehydrogenase (decanoyl-CoA) | FAD + Decanoyl-CoA (n-C10:0CoA) <=> FADH2 + trans-Dec-2-enoyl-CoA | cytosol | 1.3.99.3 | fadE | -
ECOAH4: 3-hydroxyacyl-CoA dehydratase (3-hydroxydecanoyl-CoA) | (S)-3-Hydroxydecanoyl-CoA <=> H2O + trans-Dec-2-enoyl-CoA | cytosol | 4.2.1.17, 4.2.1.74 | fadJ or fadB | -
ACOAD5f: acyl-CoA dehydrogenase (dodecanoyl-CoA) | Dodecanoyl-CoA (n-C12:0CoA) + FAD <=> FADH2 + trans-Dodec-2-enoyl-CoA | cytosol | 1.3.3.6, 1.3.8.7, 1.3.8.8 | fadE | -
ECOAH5: 3-hydroxyacyl-CoA dehydratase (3-hydroxydodecanoyl-CoA) | (S)-3-Hydroxydodecanoyl-CoA <=> H2O + trans-Dodec-2-enoyl-CoA | cytosol | 4.2.1.17, 4.2.1.74 | fadJ or fadB | -
ACOAD6f: acyl-CoA dehydrogenase (tetradecanoyl-CoA) | Tetradecanoyl-CoA (n-C14:0CoA) + FAD <=> FADH2 + trans-Tetradec-2-enoyl-CoA | cytosol | 1.3.3.6, 1.3.8.7, 1.3.8.8 | fadE | -
ECOAH6: 3-hydroxyacyl-CoA dehydratase (3-hydroxytetradecanoyl-CoA) | (S)-3-Hydroxytetradecanoyl-CoA <=> H2O + trans-Tetradec-2-enoyl-CoA | cytosol | 4.2.1.17, 4.2.1.74 | fadJ or fadB | -
ACOAD7f: acyl-CoA dehydrogenase (hexadecanoyl-CoA) | Palmitoyl-CoA (n-C16:0CoA) + FAD <=> trans-Hexadec-2-enoyl-CoA + FADH2 | cytosol | 1.3.3.6, 1.3.8.7, 1.3.8.8 | fadE | -
ECOAH7: 3-hydroxyacyl-CoA dehydratase (3-hydroxyhexadecanoyl-CoA) | (S)-3-Hydroxyhexadecanoyl-CoA <=> H2O + trans-Hexadec-2-enoyl-CoA | cytosol | 4.2.1.17, 4.2.1.74 | fadJ or fadB | -
ACOAD8f: acyl-CoA dehydrogenase (octadecanoyl-CoA) | FAD + Stearoyl-CoA (n-C18:0CoA) <=> trans-Octadec-2-enoyl-CoA + FADH2 | cytosol | - | fadE | -
ECOAH8: 3-hydroxyacyl-CoA dehydratase (3-hydroxyoctadecanoyl-CoA) | (S)-3-Hydroxyoctadecanoyl-CoA <=> H2O + trans-Octadec-2-enoyl-CoA | cytosol | 4.2.1.134, 4.2.1.17 | fadB or fadJ | -
HACD1i: 3-hydroxyacyl-CoA dehydrogenase (acetoacetyl-CoA) | (S)-3-Hydroxybutanoyl-CoA + NAD+ => H+ + NADH + Acetoacetyl-CoA | cytosol | 1.1.1.35 | fadJ or fadB | -
ACACT1r: acetyl-CoA C-acetyltransferase | 2 Acetyl-CoA <=> CoA + Acetoacetyl-CoA | cytosol | 2.3.1.9 | atoB | -
KAT1: 3-ketoacyl-CoA thiolase | CoA + Acetoacetyl-CoA => 2 Acetyl-CoA | cytosol | 2.3.1.9 | fadA or fadI | -
ACCOAC: acetyl-CoA carboxylase | Acetyl-CoA + ATP + Bicarbonate => Malonyl-CoA + H+ + ADP + Phosphate | cytosol | 6.4.1.2 | accA and accB and accC and accD | -
MCOATA: Malonyl-CoA-ACP transacylase | Malonyl-CoA + acyl carrier protein <=> CoA + Malonyl-[acyl-carrier protein] | cytosol | 2.3.1.-, 2.3.1.0, 2.3.1.39 | acpP and fabD | -
KAS14: beta-ketoacyl-ACP synthase | H+ + Malonyl-[acyl-carrier protein] + Acetyl-ACP => Acetoacetyl-ACP + acyl carrier protein + CO2 | cytosol | 2.3.1.-, 2.3.1.179, 2.3.1.180 | fabB or fabF | -
ACOATA: Acetyl-CoA ACP transacylase | Acetyl-CoA + acyl carrier protein <=> CoA + Acetyl-ACP | cytosol | 2.3.1.-, 2.3.1.179, 2.3.1.180 | fabH and acpP | -
KAS15: beta-ketoacyl-ACP synthase (2) | Acetyl-CoA + H+ + Malonyl-[acyl-carrier protein] => Acetoacetyl-ACP + CO2 + CoA | cytosol | 2.3.1.180 | fabH | -
MACPD: Malonyl-ACP decarboxylase | H+ + Malonyl-[acyl-carrier protein] => CO2 + Acetyl-ACP | cytosol | 2.3.1, 4.1.1.87 | fabB | -
HACD2i: 3-hydroxyacyl-CoA dehydrogenase (3-oxohexanoyl-CoA) | (S)-3-Hydroxyhexanoyl-CoA + NAD+ => H+ + 3-Oxohexanoyl-CoA + NADH | cytosol | 1.1.1.211, 1.1.1.35 | fadJ or fadB | -
HACD3i: 3-hydroxyacyl-CoA dehydrogenase (3-oxooctanoyl-CoA) | NAD+ + (S)-3-Hydroxyoctanoyl-CoA => H+ + 3-Oxooctanoyl-CoA + NADH | cytosol | 1.1.1.211, 1.1.1.35 | fadJ or fadB | -
HACD4i: 3-hydroxyacyl-CoA dehydrogenase (3-oxodecanoyl-CoA) | NAD+ + (S)-3-Hydroxydecanoyl-CoA => 3-Oxodecanoyl-CoA + H+ + NADH | cytosol | 1.1.1.211, 1.1.1.35 | fadJ or fadB | -
HACD5i: 3-hydroxyacyl-CoA dehydrogenase (3-oxododecanoyl-CoA) | (S)-3-Hydroxydodecanoyl-CoA + NAD+ => 3-Oxododecanoyl-CoA + H+ + NADH | cytosol | 1.1.1.211, 1.1.1.35 | fadJ or fadB | -
HACD6i: 3-hydroxyacyl-CoA dehydrogenase (3-oxotetradecanoyl-CoA) | (S)-3-Hydroxytetradecanoyl-CoA + NAD+ => 3-Oxotetradecanoyl-CoA + H+ + NADH | cytosol | 1.1.1.211, 1.1.1.35 | fadJ or fadB | -
HACD7i: 3-hydroxyacyl-CoA dehydrogenase (3-oxohexadecanoyl-CoA) | NAD+ + (S)-3-Hydroxyhexadecanoyl-CoA => H+ + 3-Oxohexadecanoyl-CoA + NADH | cytosol | 1.1.1.211, 1.1.1.35 | fadJ or fadB | -
HACD8i: 3-hydroxyacyl-CoA dehydrogenase (3-oxooctadecanoyl-CoA) | (S)-3-Hydroxyoctadecanoyl-CoA + NAD+ => H+ + 3-Oxooctadecanoyl-CoA + NADH | cytosol | 1.1.1.35 | fadB or fadJ | -